Thiamine metabolism - Methanococcus maripaludis DSM 2067
KEGG pathway mmad00730
Organism: Methanococcus maripaludis DSM 2067 (Prokaryotes > Archaea > Methanobacteriota > Methanococcus)
Projected from a reference pathway through KEGG orthologs, so not all of it need apply to this organism.
Class: Metabolism > Metabolism of cofactors and vitamins

Thiamine biosynthesis, archaea, AIR (+ NAD+) => TMP/TPP (module M00896, complete in this genome):
(1) Glycine + NAD+ => ADP-5-ethyl-4-methylthiazole-2-carboxylate. NAD+ + Glycine + Hydrogen sulfide <=> Nicotinamide + ADP-5-ethyl-4-methylthiazole-2-carboxylate + 3 H2O (R12026, EC 2.4.2.59). Catalysed by sulfide-dependent adenosine diphosphate thiazole synthase: MMJJ_14870.
(2) ADP-5-ethyl-4-methylthiazole-2-carboxylate => 2-(2-Carboxy-4-methylthiazol-5-yl)ethyl phosphate. Reaction R10711. No gene is listed for this step.
(3) New starting compound: Aminoimidazole ribotide => 4-Amino-2-methyl-5-(phosphooxymethyl)pyrimidine. Aminoimidazole ribotide + S-Adenosyl-L-methionine <=> 4-Amino-2-methyl-5-(phosphooxymethyl)pyrimidine + 5'-Deoxyadenosine + L-Methionine + Formate + CO (R03472, EC 4.1.99.17). Catalysed by phosphomethylpyrimidine synthase: thiC (MMJJ_08980).
(4) 4-Amino-2-methyl-5-(phosphooxymethyl)pyrimidine => 4-Amino-5-hydroxymethyl-2-methylpyrimidine diphosphate. ATP + 4-Amino-2-methyl-5-(phosphooxymethyl)pyrimidine <=> ADP + 4-Amino-5-hydroxymethyl-2-methylpyrimidine diphosphate (R04509, EC 2.7.4.7). Catalysed by hydroxymethylpyrimidine kinase / phosphomethylpyrimidine kinase / thiamine-phosphate diphosphorylase: thiD (MMJJ_11980).
(5) 4-Amino-5-hydroxymethyl-2-methylpyrimidine diphosphate + 2-(2-Carboxy-4-methylthiazol-5-yl)ethyl phosphate => Thiamin monophosphate. 4-Amino-5-hydroxymethyl-2-methylpyrimidine diphosphate + 2-(2-Carboxy-4-methylthiazol-5-yl)ethyl phosphate <=> Thiamin monophosphate + Diphosphate + CO2 (R10712, EC 2.5.1.3). Catalysed by thiamine-phosphate pyrophosphorylase: thiE (MMJJ_17070); hydroxymethylpyrimidine kinase / phosphomethylpyrimidine kinase / thiamine-phosphate diphosphorylase: thiD.
(6) Thiamin monophosphate => Thiamin diphosphate. ATP + Thiamin monophosphate <=> ADP + Thiamin diphosphate (R00617, EC 2.7.4.16). Catalysed by thiamine-monophosphate kinase: thiL_2 (MMJJ_17210).

Thiamine salvage pathway, HMP/HET => TMP (module M00899, complete in this genome):
(1) 5-(2-Hydroxyethyl)-4-methylthiazole => 4-Methyl-5-(2-phosphooxyethyl)thiazole. ATP + 5-(2-Hydroxyethyl)-4-methylthiazole <=> ADP + 4-Methyl-5-(2-phosphooxyethyl)thiazole (R04448, EC 2.7.1.50). Catalysed by hydroxyethylthiazole kinase: thiM (MMJJ_17080).
(2) New starting compound: 4-Amino-5-hydroxymethyl-2-methylpyrimidine => 4-Amino-2-methyl-5-(phosphooxymethyl)pyrimidine. ATP + 4-Amino-5-hydroxymethyl-2-methylpyrimidine <=> ADP + 4-Amino-2-methyl-5-(phosphooxymethyl)pyrimidine (R03471, EC 2.7.1.49). Catalysed by hydroxymethylpyrimidine kinase / phosphomethylpyrimidine kinase / thiamine-phosphate diphosphorylase: thiD.
(3) 4-Amino-2-methyl-5-(phosphooxymethyl)pyrimidine => 4-Amino-5-hydroxymethyl-2-methylpyrimidine diphosphate. Reaction R04509 (thiD), as in step 4 of module M00896.
(4) 4-Amino-5-hydroxymethyl-2-methylpyrimidine diphosphate + 4-Methyl-5-(2-phosphooxyethyl)thiazole => Thiamin monophosphate. 4-Amino-5-hydroxymethyl-2-methylpyrimidine diphosphate + 4-Methyl-5-(2-phosphooxyethyl)thiazole <=> Diphosphate + Thiamin monophosphate (R03223, EC 2.5.1.3). Catalysed by thiamine-phosphate pyrophosphorylase: thiE; hydroxymethylpyrimidine kinase / phosphomethylpyrimidine kinase / thiamine-phosphate diphosphorylase: thiD.

Further reactions:
  Adenylyl-[sulfur-carrier protein] => Thiocarboxy-[sulfur-carrier protein]. [Enzyme]-S-sulfanylcysteine + Adenylyl-[sulfur-carrier protein] + Reduced acceptor <=> AMP + Thiocarboxy-[sulfur-carrier protein] + [Enzyme]-cysteine + Acceptor (R07461, EC 2.8.1.4). Catalysed by tRNA uracil 4-sulfurtransferase: thiI (MMJJ_14850).
  Thiamin diphosphate => Thiamin triphosphate. Thiamin diphosphate + ADP <=> Thiamin triphosphate + AMP (R11319, EC 2.7.4.3). Catalysed by adenylate kinase: MMJJ_18210.

Modules complete in this genome:
  Thiamine biosynthesis, archaea, AIR (+ NAD+) => TMP/TPP (M00896)
  Thiamine salvage pathway, HMP/HET => TMP (M00899)
